Bile acid metabolism in Bacillus cereus BAG1X1 1
Subsystem of AGORA2 Bacillus cereus BAG1X1 1, a genome-scale metabolic model of Bacillus cereus BAG1X1 1, version 2.01. It holds 3 reactions and 40 genes.

1. Glycodeoxycholate hydrolysis by bile salt hydrolase (EC 3.5.1.24)
   Glycodeoxycholic Acid + H2O => deoxycholic acid + Glycine + H+  (extracellular space)
   Genes: ICC_RS25370 or ICC_RS16415 or WP_016081280.1 or WP_016083304.1 or WP_016079603.1 or ICC_RS22850 or WP_001240655.1 or WP_016080037.1 or WP_016081455.1 or ICC_RS01725 or WP_016083642.1 or ICC_RS14515 or WP_016083105.1 or WP_016081279.1 or WP_016081779.1 or ICC_RS22920 or WP_016081740.1 or ICC_RS01925 or ICC_RS27200 or ICC_RS16745 or ICC_RS11595 or ICC_RS10185 or WP_016079703.1 or WP_016082689.1 or ICC_RS04255 or WP_016083894.1 or ICC_RS09545 or ICC_RS26275 or WP_016082699.1 or WP_016080648.1 or WP_016080623.1 or WP_016080733.1 or WP_016079729.1 or ICC_RS26505 or ICC_RS28750 or WP_016081517.1 or WP_043315772.1 or ICC_RS25275 or WP_016081828.1

2. rxn03289
   3alpha,7alpha,12alpha,24-Tetrahydroxy-5beta-cholestanoyl-CoA + NAD+ <=> 3alpha,7alpha,12alpha-trihydroxy-24-oxo-5beta-cholestan-26-oyl-CoA(4-) + H+ + NADH  (cytosol)
   Genes: ICC_RS02725

3. Taurodeoxycholate hydrolysis by bile salt hydrolase (EC 3.5.1.24)
   H2O + Taurodeoxycholic acid => deoxycholic acid + Taurine  (extracellular space)
   Genes: WP_016080733.1 or ICC_RS26505 or WP_016079729.1 or ICC_RS28750 or WP_016080623.1 or WP_043315772.1 or WP_016081828.1 or ICC_RS25275 or WP_016081517.1 or ICC_RS04255 or WP_016083894.1 or WP_016082689.1 or WP_016079703.1 or WP_016082699.1 or WP_016080648.1 or ICC_RS09545 or ICC_RS26275 or ICC_RS27200 or ICC_RS01925 or ICC_RS16745 or WP_016083105.1 or ICC_RS14515 or WP_016081779.1 or ICC_RS22920 or WP_016081740.1 or WP_016081279.1 or ICC_RS11595 or ICC_RS10185 or WP_016083304.1 or ICC_RS25370 or ICC_RS16415 or WP_016081280.1 or ICC_RS01725 or WP_016083642.1 or ICC_RS22850 or WP_016079603.1 or WP_016080037.1 or WP_016081455.1 or WP_001240655.1

Genes: ICC_RS25370, ICC_RS16415, WP_016081280.1, WP_016083304.1, WP_016079603.1, ICC_RS22850, WP_001240655.1, WP_016080037.1, WP_016081455.1, ICC_RS01725, WP_016083642.1, ICC_RS14515, WP_016083105.1, WP_016081279.1, WP_016081779.1, ICC_RS22920, WP_016081740.1, ICC_RS01925, ICC_RS27200, ICC_RS16745, ICC_RS11595, ICC_RS10185, WP_016079703.1, WP_016082689.1, ICC_RS04255, WP_016083894.1, ICC_RS09545, ICC_RS26275, WP_016082699.1, WP_016080648.1, WP_016080623.1, WP_016080733.1, WP_016079729.1, ICC_RS26505, ICC_RS28750, WP_016081517.1, WP_043315772.1, ICC_RS25275, WP_016081828.1, ICC_RS02725